One subsystem of SGB_006 (petemeng/metagenomics-best-practices), a genome-scale metabolic model of an organism or community that the file does not name: 8 reactions and 4 genes.

1. L-Glutamate 5-semialdehyde:NAD+ oxidoreductase, EC 1.2.1.88
   H2O + NAD + L-Glutamate5-semialdehyde → 2 H+ + NADH + L-Glutamate  (cytosol)
   Genes: SGB_006__k141_18916_3 or SGB_006__k141_37182_3 or SGB_006__k141_39141_5

2. L-glutamate 5-semialdehyde dehydratase (spontaneous)
   L-Glutamate5-semialdehyde → H2O + H+ + 1-Pyrroline-5-carboxylate  (cytosol)

3. (S)-1-pyrroline-5-carboxylate:NAD+ oxidoreductase, EC 1.2.1.88
   2 H2O + NAD + 1-Pyrroline-5-carboxylate → H+ + NADH + L-Glutamate  (cytosol)
   Genes: SGB_006__k141_18916_3 or SGB_006__k141_37182_3 or SGB_006__k141_39141_5

4. (S)-1-pyrroline-5-carboxylate:NADP+ oxidoreductase, EC 1.2.1.88
   2 H2O + NADP + 1-Pyrroline-5-carboxylate → H+ + NADPH + L-Glutamate  (cytosol)
   Genes: SGB_006__k141_18916_3 or SGB_006__k141_37182_3 or SGB_006__k141_39141_5

5. L-1-Pyrroline-3-hydroxy-5-carboxylate:NAD+ oxidoreductase, EC 1.2.1.88
   2 H2O + NAD + 3-Hydroxy-L-1-pyrroline-5-carboxylate ⇌ H+ + NADH + 4-Hydroxy-L-glutamate  (cytosol)
   Genes: SGB_006__k141_18916_3 or SGB_006__k141_37182_3 or SGB_006__k141_39141_5

6. L-1-Pyrroline-3-hydroxy-5-carboxylate:NADP+ oxidoreductase, EC 1.2.1.88
   2 H2O + NADP + 3-Hydroxy-L-1-pyrroline-5-carboxylate ⇌ H+ + NADPH + 4-Hydroxy-L-glutamate  (cytosol)
   Genes: SGB_006__k141_18916_3 or SGB_006__k141_37182_3 or SGB_006__k141_39141_5

7. L-erythro-4-Hydroxyglutamate:NAD+ oxidoreductase, EC 1.2.1.88
   2 H+ + NADH + 4-Hydroxy-L-glutamate ⇌ H2O + NAD + L-4-Hydroxyglutamatesemialdehyde  (cytosol)
   Genes: SGB_006__k141_18916_3 or SGB_006__k141_37182_3 or SGB_006__k141_39141_5

8. proline oxidase, EC 1.5.5.2
   L-Proline + Ubiquinone-8 → H+ + 1-Pyrroline-5-carboxylate + Ubiquinol-8  (cytosol)
   Genes: SGB_006__k141_18916_3 or SGB_006__k141_28838_6

Subsystem: L-proline degradation I